# De Novo Triacylglycerol Biosynthesis TG(10:0/13:0/a-13:0) (SMP0108575, PW109617)

Organism: Bos taurus
Category: Metabolic

## Summary
A triglyceride (TG, triacylglycerol, TAG, or triacylglyceride) is an ester derived from glycerol and three fatty acids. Triglycerides are the main constituents of body fat in humans and other animals, as well as vegetable fat. They are also present in the blood to enable the bidirectional transference of adipose fat and blood glucose from the liver, and are a major component of human skin oils (Wikipedia). De novo biosynthesis of triglycerides is also known as the phosphatidic acid pathway, and it is mainly associated with the liver and adipose tissue. All membrane-localized enzymes are coloured dark green in the image. First, dihydroxyacetone phosphate (or glycerone phosphate) from glycolysis is used by the cytosolic enzyme glycerol-3-phosphate dehydrogenase [NAD(+)] to synthesize sn-glycerol 3-phosphate. Second, the mitochondrial outer membrane enzyme glycerol-3-phosphate acyltransferase esterifies an acyl-group to the sn-1 position of sn-glycerol 3-phosphate to form 1-acyl-sn-glycerol 3-phosphate (lysophosphatidic acid or LPA). The next three steps are localized to the endoplasmic reticulum membrane. The enzyme 1-acyl-sn-glycerol-3-phosphate acyltransferase converts LPA into phosphatidic acid (1,2-diacyl-sn-glycerol 3-phosphate) by esterifying an acyl-group to the sn-2 position of the glycerol backbone. Next, magnesium-dependent phosphatidate phosphatase catalyzes the conversion of phosphatidic acid into diacylglycerol. Last, the enzyme diacylglycerol O-acyltransferase synthesizes triacylglycerol from diacylglycerol and a fatty acyl-CoA.

## Steps
1. NADH + Dihydroxyacetone phosphate + Hydrogen Ion => NAD + Glycerol 3-phosphate; enzyme: Glycerol-3-phosphate dehydrogenase [NAD(+)], cytoplasmic (GPD1)
2. Decanoyl-CoA + Glycerol 3-phosphate => Coenzyme A + LPA(10:0/0:0); enzyme: Dihydroxyacetone phosphate acyltransferase (GNPAT)
3. Transport: LPA(10:0/0:0) [Mitochondrial Outer Membrane] => LPA(10:0/0:0) [Endoplasmic Reticulum Membrane]
4. Tridecanoyl-CoA + LPA(10:0/0:0) => Coenzyme A + PA(10:0/13:0); enzyme: 1-acyl-sn-glycerol-3-phosphate acyltransferase alpha (AGPAT1)
5. Water + PA(10:0/13:0) => DG(10:0/13:0/0:0) + Phosphate; enzyme: Lipin 1 (LPIN1)
6. DG(10:0/13:0/0:0) + Anteisotridecanoyl-CoA => Coenzyme A + TG(10:0/13:0/a-13:0); enzyme: Diacylglycerol O-acyltransferase 1 (DGAT1)

## Linked pathways
Glycolysis via Dihydroxyacetone phosphate

## Proteins
Glycerol-3-phosphate dehydrogenase [NAD(+)], cytoplasmic (GPD1, Q5EA88); Dihydroxyacetone phosphate acyltransferase (GNPAT, A4IF87); Lipin 1 (LPIN1, E1BPE8); Diacylglycerol O-acyltransferase 1 (DGAT1, Q8MK44); 1-acyl-sn-glycerol-3-phosphate acyltransferase alpha (AGPAT1, Q95JH2)

## Metabolites
Anteisotridecanoyl-CoA; Coenzyme A; DG(10:0/13:0/0:0); Decanoyl-CoA; Dihydroxyacetone phosphate; Glycerol 3-phosphate; Hydrogen Ion; LPA(10:0/0:0); NAD; NADH; PA(10:0/13:0); Phosphate; TG(10:0/13:0/a-13:0); Tridecanoyl-CoA; Water